A KEGG organism pathway
Organism: Staphylococcus aureus subsp. aureus TW20 (MRSA) (Prokaryotes > Bacteria > Bacilli > Staphylococcus)
Genes are placed on KEGG's reference pathway by orthology. The organism may not use every step.

Reaction sequence 1 (genes listed for only part of it)
Step 1: L-Aspartate => 4-Phospho-L-aspartate. ATP + L-Aspartate <=> ADP + 4-Phospho-L-aspartate (R00480, EC 2.7.2.4). Catalysed by aspartate kinase: SATW20_13290, lysC (SATW20_13920).
Step 2: 4-Phospho-L-aspartate => L-Aspartate 4-semialdehyde. L-Aspartate 4-semialdehyde + Orthophosphate + NADP+ <=> 4-Phospho-L-aspartate + NADPH + H+ (R02291, EC 1.2.1.11). Catalysed by aspartate-semialdehyde dehydrogenase: asd (SATW20_13930).
Step 3: L-Aspartate 4-semialdehyde <=> L-Homoserine. L-Homoserine + NAD+ <=> L-Aspartate 4-semialdehyde + NADH + H+ (R01773, EC 1.1.1.3). Catalysed by homoserine dehydrogenase: SATW20_13300. Alternatively: L-Homoserine + NADP+ <=> L-Aspartate 4-semialdehyde + NADPH + H+ (R01775, EC 1.1.1.3). Catalysed by homoserine dehydrogenase: SATW20_13300.
Step 4: L-Homoserine <=> O-Succinyl-L-homoserine. Succinyl-CoA + L-Homoserine <=> CoA + O-Succinyl-L-homoserine (R01777, EC 2.3.1.46). Catalysed by homoserine O-acetyltransferase/O-succinyltransferase: SATW20_00120.
Step 5: O-Succinyl-L-homoserine => L-Cystathionine. O-Succinyl-L-homoserine + L-Cysteine <=> L-Cystathionine + Succinate (R03260, EC 2.5.1.48). Catalysed by cystathionine gamma-synthase: SATW20_04270.
Step 6: From the product of step 3: L-Homoserine => O-Phospho-L-homoserine. ATP + L-Homoserine <=> ADP + O-Phospho-L-homoserine (R01771, EC 2.7.1.39). Catalysed by homoserine kinase: thrB (SATW20_13320).
Step 7: O-Phospho-L-homoserine => L-Cystathionine. Reaction R13363. No gene is listed for this step.
Step 8: L-Cystathionine => L-Homocysteine. L-Cystathionine + H2O <=> L-Homocysteine + Ammonia + Pyruvate (R01286, EC 4.4.1.13). Catalysed by cysteine-S-conjugate beta-lyase: SATW20_04260.
Step 9: L-Homocysteine => L-Methionine. 5-Methyltetrahydrofolate + L-Homocysteine <=> Tetrahydrofolate + L-Methionine (R00946, EC 2.1.1.13). Catalysed by methionine synthase / methylenetetrahydrofolate reductase (NADH): SATW20_04250. Alternatively: 5-Methyltetrahydropteroyltri-L-glutamate + L-Homocysteine <=> Tetrahydropteroyltri-L-glutamate + L-Methionine (R04405, EC 2.1.1.14). Catalysed by 5-methyltetrahydropteroyltriglutamate--homocysteine methyltransferase: metE (SATW20_04240).

Reaction sequence 2
Step 1: L-Serine <=> O-Acetyl-L-serine. L-Serine + Acetyl-CoA <=> O-Acetyl-L-serine + CoA (R00586, EC 2.3.1.30). Catalysed by serine O-acetyltransferase: cysE (SATW20_05980).
Step 2: O-Acetyl-L-serine + Hydrogen sulfide => L-Cysteine. O-Acetyl-L-serine + Hydrogen sulfide <=> L-Cysteine + Acetate (R00897, EC 2.5.1.47). Catalysed by cysteine synthase: SATW20_05810.

Reaction sequence 3 (genes listed for only part of it)
Step 1: L-Methionine => S-Adenosyl-L-methionine. Orthophosphate + Diphosphate + S-Adenosyl-L-methionine <=> ATP + L-Methionine + H2O (R00177, EC 2.5.1.6). Catalysed by S-adenosylmethionine synthetase: SATW20_17790.
Step 2: S-Adenosyl-L-methionine => S-Adenosyl-L-homocysteine. Reaction R10404. No gene is listed for this step.
Step 3: S-Adenosyl-L-homocysteine => S-Ribosyl-L-homocysteine. S-Adenosyl-L-homocysteine + H2O <=> S-Ribosyl-L-homocysteine + Adenine (R00194, EC 3.2.2.9). Catalysed by adenosylhomocysteine nucleosidase: pfs (SATW20_15950).
Step 4: S-Ribosyl-L-homocysteine => L-Homocysteine. S-Ribosyl-L-homocysteine <=> (S)-4,5-Dihydroxypentane-2,3-dione + L-Homocysteine (R01291, EC 4.4.1.21). Catalysed by S-ribosylhomocysteine lyase: luxS (SATW20_22720).
Step 5: L-Homocysteine => L-Cystathionine. O-Acetyl-L-serine + L-Homocysteine <=> L-Cystathionine + Acetate (R10305, EC 2.5.1.134). Catalysed by cystathionine beta-synthase (O-acetyl-L-serine): SATW20_05280.
Step 6: L-Cystathionine <=> L-Cysteine. L-Cystathionine + H2O <=> L-Cysteine + Ammonia + 2-Oxobutanoate (R01001, EC 4.4.1.1). Catalysed by cystathionine gamma-lyase / homocysteine desulfhydrase: SATW20_05290.

Further reactions
5'-Methylthioadenosine => 5-Methylthio-D-ribose. 5'-Methylthioadenosine + H2O <=> Adenine + 5-Methylthio-D-ribose (R01401, EC 3.2.2.9). Catalysed by adenosylhomocysteine nucleosidase: pfs.
5'-Methylthioadenosine => S-Methyl-5-thio-D-ribose 1-phosphate. 5'-Methylthioadenosine + Orthophosphate <=> Adenine + S-Methyl-5-thio-D-ribose 1-phosphate (R01402, EC 2.4.2.28). Catalysed by purine-nucleoside/S-methyl-5'-thioadenosine phosphorylase / adenosine deaminase: SATW20_11810.
4-Methylthio-2-oxobutanoic acid <=> L-Methionine. L-Glutamine + 4-Methylthio-2-oxobutanoic acid <=> 2-Oxoglutaramate + L-Methionine (R12507, EC 2.6.1.117). Catalysed by L-glutamine---4-(methylsulfanyl)-2-oxobutanoate aminotransferase: SATW20_26820.
S-Adenosyl-L-methionine => S-Adenosyl-L-homocysteine. S-Adenosyl-L-methionine + DNA cytosine <=> S-Adenosyl-L-homocysteine + 5-Methylcytosine in DNA (R04858, EC 2.1.1.37). Catalysed by DNA (cytosine-5)-methyltransferase 1: SATW20_20500.
L-Homoserine => O-Acetyl-L-homoserine. Acetyl-CoA + L-Homoserine <=> CoA + O-Acetyl-L-homoserine (R01776, EC 2.3.1.31). Catalysed by homoserine O-acetyltransferase/O-succinyltransferase: SATW20_00120.
O-Acetyl-L-homoserine => L-Homocysteine. O-Acetyl-L-homoserine + Thiosulfate + Thioredoxin + H+ <=> L-Homocysteine + Sulfite + Thioredoxin disulfide + Acetate (R02026). Catalysed by cystathionine gamma-synthase: SATW20_04270.
O-Acetyl-L-homoserine => L-Cystathionine. O-Acetyl-L-homoserine + L-Cysteine <=> L-Cystathionine + Acetate (R03217, EC 2.5.1.48). Catalysed by cystathionine gamma-synthase: SATW20_04270.
O-Succinyl-L-homoserine => 2-Oxobutanoate. O-Succinyl-L-homoserine + H2O <=> 2-Oxobutanoate + Succinate + Ammonia (R00999, EC 2.5.1.48). Catalysed by cystathionine gamma-synthase: SATW20_04270.
2-Oxobutanoate <=> (S)-2-Aminobutanoate. (S)-2-Aminobutanoate + 2-Oxoglutarate <=> 2-Oxobutanoate + L-Glutamate (R10991, EC 2.6.1.42). Catalysed by branched-chain amino acid aminotransferase: SATW20_06240.
O-Succinyl-L-homoserine => L-Homocysteine. O-Succinyl-L-homoserine + Hydrogen sulfide <=> L-Homocysteine + Succinate (R01288, EC 2.5.1.48). Catalysed by cystathionine gamma-synthase: SATW20_04270.
L-Cysteine <=> Pyruvate. L-Cysteine + H2O <=> Hydrogen sulfide + Pyruvate + Ammonia (R00782, EC 4.4.1.1, 4.4.1.13). Catalysed by cysteine-S-conjugate beta-lyase: SATW20_04260; cystathionine gamma-lyase / homocysteine desulfhydrase: SATW20_05290.
Mercaptopyruvate => 3-Mercaptolactate. 3-Mercaptolactate + NAD+ <=> Mercaptopyruvate + NADH + H+ (R03104, EC 1.1.1.27). Catalysed by L-lactate dehydrogenase: ldh1 (SATW20_02430), ldh2 (SATW20_27410).
L-Cystine => Thiocysteine. L-Cystine + H2O <=> Pyruvate + Ammonia + Thiocysteine (R02408, EC 4.4.1.1, 4.4.1.13). Catalysed by cysteine-S-conjugate beta-lyase: SATW20_04260; cystathionine gamma-lyase / homocysteine desulfhydrase: SATW20_05290.
L-Serine => Dehydroalanine. L-Serine <=> Dehydroalanine + H2O (R00590, EC 4.3.1.17). Catalysed by L-serine dehydratase: SATW20_26510, SATW20_26520.
3-Phosphonooxypyruvate <=> 3-Phospho-D-glycerate. 3-Phospho-D-glycerate + NAD+ <=> 3-Phosphonooxypyruvate + NADH + H+ (R01513, EC 1.1.1.95). Catalysed by D-3-phosphoglycerate dehydrogenase / 2-oxoglutarate reductase: SATW20_17140.
O-Phospho-L-serine => L-Cysteine. O-Phospho-L-serine + Hydrogen sulfide <=> L-Cysteine + Orthophosphate (R07274, EC 2.5.1.47). Catalysed by cysteine synthase: SATW20_05810.
L-Methionine S-oxide => L-Methionine. L-Methionine + Thioredoxin disulfide + H2O <=> L-Methionine S-oxide + Thioredoxin (R02025, EC 1.8.4.14). Catalysed by L-methionine (R)-S-oxide reductase: SATW20_17090.

The pathway described above: Cysteine and methionine metabolism - Staphylococcus aureus subsp. aureus TW20 (MRSA)
KEGG pathway suw00270
Class: Metabolism > Amino acid metabolism

Cysteine and methionine are sulfur-containing amino acids. Cysteine is synthesized from serine through different pathways in different organism groups. In bacteria and plants, cysteine is converted from serine (via acetylserine) by transfer of hydrogen sulfide. In animals, methionine-derived homocysteine is used as sulfur source and its condensation product with serine (cystathionine) is converted to cysteine. Cysteine is metabolized to pyruvate in multiple routes. Methionine is an essential amino acid, which animals cannot synthesize. In bacteria and plants, methionine is synthesized from aspartate. S-Adenosylmethionine (SAM), synthesized from methionine and ATP, is a methyl group donor in many important transfer reactions including DNA methylation for regulation of gene expression. SAM may also be used to regenerate methionine in the methionine salvage pathway.

Modules complete in this genome
Cysteine biosynthesis, serine => cysteine (M00021)
Methionine biosynthesis, aspartate => homoserine => methionine (M00017)
